One subsystem of Mus musculus (SchroederLabWSU/ecMMU1868-TPS), a genome-scale metabolic model of Mus musculus: 6 reactions and 2 genes.

1. Thiamin pyrophosphatase, mitochondrial, EC 3.6.1.-, 3.6.1.15
   H2O + Thiamine Diphosphate → H+ + Orthophosphate + Thiamin Monophosphate  (mitochondrion)

2. Thiamin pyrophosphatase, EC 3.6.1.-, 3.6.1.15
   H2O + Thiamine Diphosphate → H+ + Orthophosphate + Thiamin Monophosphate  (cytoplasm)

3. Thiamin phosphatase, EC 3.1.3.2
   H2O + Thiamin Monophosphate → Orthophosphate + Thiamin  (cytoplasm)

4. Thiamine diphosphokinase, EC 2.7.6.2
   ATP + Thiamin → AMP + H+ + Thiamine Diphosphate  (cytoplasm)
   Genes: Tpk1

5. Thiamine diphosphate kinase, EC 2.7.4.15, 2.7.6.2
   ATP + Thiamine Diphosphate → ADP + Thiamine-Triphosphate  (cytoplasm)

6. Thiamine-triphosphatase, EC 3.6.1.28
   H2O + Thiamine-Triphosphate → H+ + Orthophosphate + Thiamine Diphosphate  (cytoplasm)
   Genes: Thtpa

Genes: Thtpa, Tpk1

Subsystem: Thiamine metabolism